# De Novo Triacylglycerol Biosynthesis TG(18:1(9Z)/22:2(13Z,16Z)/20:1(11Z)) (SMP0022414, PW023289)

Organism: Homo sapiens
Category: Metabolite Pathway / Metabolic

## Description
A triglyceride (TG, triacylglycerol, TAG, or triacylglyceride) is an ester derived from glycerol and three fatty acids. Triglycerides are the main constituents of body fat in humans and other animals, as well as vegetable fat. They are also present in the blood to enable the bidirectional transference of adipose fat and blood glucose from the liver, and are a major component of human skin oils. (Wikipedia) De novo biosynthesis of triglycerides is also known as the phosphatidic acid pathway, and it is mainly associated with the liver and adipose tissue. All membrane-localized enzymes are coloured dark green in the image. First, dihydroxyacetone phosphate (or glycerone phosphate) from glycolysis is used by the cytosolic enzyme glycerol-3-phosphate dehydrogenase [NAD(+)] to synthesize sn-glycerol 3-phosphate. Second, the mitochondrial outer membrane enzyme glycerol-3-phosphate acyltransferase esterifies an acyl-group to the sn-1 position of sn-glycerol 3-phosphate to form 1-acyl-sn-glycerol 3-phosphate (lysophosphatidic acid or LPA). The next three steps are localized to the endoplasmic reticulum membrane. The enzyme 1-acyl-sn-glycerol-3-phosphate acyltransferase converts LPA into phosphatidic acid (1,2-diacyl-sn-glycerol 3-phosphate) by esterifying an acyl-group to the sn-2 position of the glycerol backbone. Next, magnesium-dependent phosphatidate phosphatase catalyzes the conversion of phosphatidic acid into diacylglycerol. Last, the enzyme diacylglycerol O-acyltransferase synthesizes triacylglycerol from diacylglycerol and a fatty acyl-CoA.

## Proteins
Glycerol-3-phosphate acyltransferase 1, mitochondrial (GPAM, Q9HCL2); Glycerol-3-phosphate dehydrogenase [NAD(+)], cytoplasmic (GPD1, P21695); 1-acyl-sn-glycerol-3-phosphate acyltransferase alpha (AGPAT1, Q99943); Diacylglycerol O-acyltransferase 1 (DGAT1, O75907); Phosphatidate phosphatase LPIN1 (LPIN1, Q14693)

## Metabolites
Coenzyme A; DG(18:1(9Z)/22:2(13Z,16Z)/0:0); Dihydroxyacetone phosphate; Docosadienoyl-CoA; Glycerol 3-phosphate; Gondoyl-CoA; Hydrogen Ion; LPA(18:1(9Z)/0:0); NAD; NADH; Oleoyl-CoA; PA(18:1(9Z)/22:2(13Z,16Z)); Phosphate; TG(18:1(9Z)/22:2(13Z,16Z)/20:1(11Z)); Water

## Steps
1. NADH + Dihydroxyacetone phosphate + Hydrogen Ion => NAD + Glycerol 3-phosphate; catalysed by Glycerol-3-phosphate dehydrogenase [NAD(+)], cytoplasmic (GPD1)
2. Oleoyl-CoA + Glycerol 3-phosphate => Coenzyme A + LPA(18:1(9Z)/0:0); catalysed by Glycerol-3-phosphate acyltransferase 1, mitochondrial (GPAM)
3. LPA(18:1(9Z)/0:0) + Docosadienoyl-CoA => Coenzyme A + PA(18:1(9Z)/22:2(13Z,16Z)); catalysed by 1-acyl-sn-glycerol-3-phosphate acyltransferase alpha (AGPAT1)
4. Water + PA(18:1(9Z)/22:2(13Z,16Z)) => DG(18:1(9Z)/22:2(13Z,16Z)/0:0) + Phosphate; catalysed by Phosphatidate phosphatase LPIN1 (LPIN1)
5. DG(18:1(9Z)/22:2(13Z,16Z)/0:0) + Gondoyl-CoA => TG(18:1(9Z)/22:2(13Z,16Z)/20:1(11Z)) + Coenzyme A; catalysed by Diacylglycerol O-acyltransferase 1 (DGAT1)

## Linked pathways
Glycolysis via Dihydroxyacetone phosphate

## References
PMID 18238778, PMID 21873652, PMID 16214399, PMID 8944226, PMID 24549054, PMID 7772607, PMID 14702039, PMID 17974005